One subsystem of Pantoea.dispersa_17_model (LanCong07/maize), a genome-scale metabolic model of Pantoea dispersa: 4 reactions and 1 gene.
The model file names no subsystems; reactions are grouped by the subsystem or pathway that their identifiers have in BiGG, VMH, KEGG or MetaCyc, so a group may be only a fragment of its pathway.

reaction | equation | compartment | EC | gene rule | PMID
Glutamine phosphoribosyldiphosphate amidotransferase | L-Glutamine + H2O + 5-Phospho-alpha-D-ribose 1-diphosphate -> L-Glutamate + Diphosphate + 5-Phospho-beta-D-ribosylamine | cytosol | 2.4.2.14 | - | -
Phosphoribosylglycinamide synthase | ATP + Glycine + 5-Phospho-beta-D-ribosylamine <-> ADP + N1-(5-Phospho-D-ribosyl)glycinamide + H+ + Phosphate | cytosol | 6.3.4.13 | - | -
GAR transformylase-T | ATP + Formate + N1-(5-Phospho-D-ribosyl)glycinamide -> ADP + N2-Formyl-N1-(5-phospho-D-ribosyl)glycinamide + H+ + Phosphate | cytosol | 2.1.2.- | - | -
Phosphoribosylformylglycinamidine synthase | ATP + N2-Formyl-N1-(5-phospho-D-ribosyl)glycinamide + L-Glutamine + H2O -> ADP + 2-(Formamido)-N1-(5-phospho-D-ribosyl)acetamidine + L-Glutamate + 2 H+ + Phosphate | cytosol | 6.3.5.3 | bin3_SPAdes_re_assembly_contigs_fa_18 | -

Subsystem: Purine and Pyrimidine Biosynthesis